Path2Models BMID000000141677: Phenylalanine, tyrosine and tryptophan biosynthesis
Organism: Azotobacter vinelandii (strain DJ / ATCC BAA-1303)
33 reactions and 49 genes.
The model assigns no subsystems; reactions are grouped by the KEGG pathway of their KEGG reaction, so a group may be only a fragment of its pathway. Arrows are two-way because the pipeline did not curate directions.

1. Phosphoenolpyruvate:D-erythrose-4-phosphate C-(1-carboxyvinyl)transferase (phosphate hydrolysing, 2-carboxy-2-oxoethyl-forming) (MNXR1486_i), EC 2.5.1.54, 4.1.2.15
   H2O + D-erythrose 4-phosphate(2-) + phosphoenolpyruvate ⇌ 7-phospho-2-dehydro-3-deoxy-D-arabino-heptonate + phosphate  (intracellular)
   Genes: Avin_23130 or Avin_33210 or MetaCyc_GJ0M_2311_MONOMER or MetaCyc_GJ0M_3319_MONOMER

2. 2-Dehydro-3-deoxy-D-arabino-heptonate 7-phosphate phosphate-lyase (cyclyzing) (MNXR1594_i), EC 4.2.3.4, 4.6.1.3
   (-)-3-dehydroquinate + phosphate ⇌ 7-phospho-2-dehydro-3-deoxy-D-arabino-heptonate  (intracellular)
   Genes: Avin_45240 or MetaCyc_GJ0M_4522_MONOMER

3. L-serine hydro-lyase (adding indole; L-tryptophan-forming) (MNXR5140_i), EC 4.2.1.122, 4.2.1.20
   H2O + L-tryptophan zwitterion ⇌ indole + L-serine  (intracellular)
   Genes: Avin_02120 or Avin_02130 or MetaCyc_GJ0M_210_MONOMER

4. (1S,2R)-1-C-(indol-3-yl)glycerol 3-phosphate D-glyceraldehyde-3-phosphate-lyase (MNXR5141_i), EC 4.1.2.8, 4.2.1.20
   indole + D-glyceraldehyde 3-phosphate ⇌ (1S,2R)-1-C-(indol-3-yl)glycerol 3-phosphate(2-)  (intracellular)
   Genes: Avin_02130 or MetaCyc_GJ0M_210_MONOMER or MetaCyc_GJ0M_211_MONOMER

5. L-serine hydro-lyase [adding 1-C-(indol-3-yl)glycerol 3-phosphate; L-tryptophan and glyceraldehyde-3-phosphate-forming] (MNXR5139_i), EC 4.2.1.20
   H2O + D-glyceraldehyde 3-phosphate + L-tryptophan zwitterion ⇌ L-serine + (1S,2R)-1-C-(indol-3-yl)glycerol 3-phosphate(2-)  (intracellular)
   Genes: Avin_02120 or Avin_02130 or MetaCyc_GJ0M_210_MONOMER

6. 1-(2-Carboxyphenylamino)-1-deoxy-D-ribulose-5-phosphate carboxy-lyase(cyclizing) (MNXR3091_i), EC 4.1.1.48
   H(+) + 1-(2-carboxylatophenylamino)-1-deoxy-D-ribulose 5-phosphate(3-) ⇌ CO(2) + H2O + (1S,2R)-1-C-(indol-3-yl)glycerol 3-phosphate(2-)  (intracellular)
   Genes: Avin_46110 or MetaCyc_GJ0M_4613_MONOMER

7. prephenate hydro-lyase (decarboxylating; phenylpyruvate-forming) (MNXR4404_i), EC 1.3.1.12, 4.2.1.51, 4.2.1.91
   H(+) + prephenate ⇌ CO(2) + H2O + keto-phenylpyruvate  (intracellular)
   Genes: Avin_15830 or MetaCyc_GJ0M_1587_MONOMER

8. L-arogenate hydro-lyase (decarboxylating; L-phenylalanine-forming) (MNXR8552_i), EC 4.2.1.51, 4.2.1.91
   H(+) + L-arogenate(1-) ⇌ CO(2) + H2O + L-phenylalanine  (intracellular)
   Genes: Avin_15830

9. L-arogenate:NAD+ oxidoreductase (MNXR7251_i), EC 1.3.1.43, 1.3.1.79
   NADH(2-) + CO(2) + L-tyrosine zwitterion ⇌ L-arogenate(1-) + NAD(+)  (intracellular)
   Genes: MetaCyc_GJ0M_1589_MONOMER

10. L-arogenate:2-oxoglutarate aminotransferase (MNXR8691_i), EC 2.6.1.57, 2.6.1.78
   oxaloacetate + L-arogenate(1-) ⇌ L-aspartate(1-) + prephenate  (intracellular)
   Genes: Avin_20090

11. Chorismate pyruvatemutase (MNXR1159_i), EC 5.4.99.5
   chorismate(2-) ⇌ prephenate  (intracellular)
   Genes: Avin_15830 or MetaCyc_GJ0M_1587_MONOMER

12. L-arogenate:2-oxoglutarate aminotransferase (MNXR33976_i), EC 2.6.1.79
   2-oxoglutarate + L-arogenate(1-) ⇌ prephenate + L-glutamate  (intracellular)
   Genes: Avin_20090 or MetaCyc_GJ0M_2149_MONOMER

13. L-tyrosine:2-oxoglutarate aminotransferase (MNXR32524_i), EC 2.6.1.1, 2.6.1.5, 2.6.1.57, 2.6.1.9
   2-oxoglutarate + L-tyrosine zwitterion ⇌ 3-(4-hydroxyphenyl)pyruvate + L-glutamate  (intracellular)
   Genes: Avin_21440 or Avin_12940 or Avin_15840 or Avin_20090

14. L-Tyrosine:oxygen oxidoreductase (deaminating) (MNXR14134_i), EC 1.4.3.2
   H(+) + H2O + dioxygen + L-tyrosine zwitterion ⇌ H(+) + NH4(+) + 3-(4-hydroxyphenyl)pyruvate + hydrogen peroxide  (intracellular)
   Genes: Avin_12940 or Avin_15840 or Avin_20090 or Avin_21440

15. L-tyrosine:pyruvate aminotransferase (MNXR18726_i), EC 2.6.1.58
   pyruvate + L-tyrosine zwitterion ⇌ 3-(4-hydroxyphenyl)pyruvate + L-alanine zwitterion  (intracellular)
   Genes: Avin_12940 or Avin_15840 or Avin_20090 or Avin_21440

16. L-phenylalanine:pyruvate aminotransferase (MNXR8072_i), EC 2.6.1.58
   pyruvate + L-phenylalanine ⇌ keto-phenylpyruvate + L-alanine zwitterion  (intracellular)
   Genes: Avin_12940 or Avin_15840 or Avin_20090 or Avin_21440

17. L-Phenylalanine:2-oxoglutarate aminotransferase (MNXR32168_i), EC 2.6.1.1, 2.6.1.24, 2.6.1.42, 2.6.1.5, 2.6.1.57, 2.6.1.58, 2.6.1.60, 2.6.1.7, 2.6.1.9
   2-oxoglutarate + L-phenylalanine ⇌ keto-phenylpyruvate + L-glutamate  (intracellular)
   Genes: Avin_20090 or Avin_12940 or Avin_15840 or Avin_21440 or MetaCyc_GJ0M_2149_MONOMER or MetaCyc_GJ0M_2018_MONOMER

18. Chorismate pyruvate-lyase (amino-accepting) (MNXR32743_i), EC 4.1.3.27
   H(+) + anthranilate + pyruvate + L-glutamate ⇌ chorismate(2-) + L-glutamine zwitterion  (intracellular)
   Genes: Avin_46130 or Avin_46640 or MetaCyc_GJ0M_4664_MONOMER or MetaCyc_GJ0M_4848_MONOMER

19. chorismate pyruvate-lyase (amino-accepting; anthranilate-forming) (MNXR729_i), EC 4.1.3.27
   H(+) + anthranilate + H2O + pyruvate ⇌ NH4(+) + chorismate(2-)  (intracellular)
   Genes: Avin_46130 or Avin_46640

20. 5-O-(1-Carboxyvinyl)-3-phosphoshikimate phosphate-lyase (chorismate-forming) (MNXR1160_i), EC 4.2.3.5
   chorismate(2-) + phosphate ⇌ 5-O-(1-carboxylatovinyl)-3-phosphonatoshikimate  (intracellular)

21. Phosphoenolpyruvate:3-phosphoshikimate 5-O-(1-carboxyvinyl)-transferase (MNXR4464_i), EC 2.5.1.19
   3-phosphoshikimate + phosphoenolpyruvate ⇌ 5-O-(1-carboxylatovinyl)-3-phosphonatoshikimate + phosphate  (intracellular)
   Genes: Avin_15850 or MetaCyc_GJ0M_1589_MONOMER

22. L-phenylalanine:NAD+ oxidoreductase (deaminating) (MNXR7121_i), EC 1.4.1.20, 1.4.1.9
   H2O + NAD(+) + L-phenylalanine ⇌ H(+) + NADH(2-) + NH4(+) + keto-phenylpyruvate  (intracellular)
   Genes: Avin_12940 or Avin_15840 or Avin_20090 or Avin_21440

23. shikimate:NAD+ 3-oxidoreductase (MNXR56274_i), EC 1.1.1.-, 1.1.1.25, 1.1.1.282
   H(+) + NADH(2-) + 3-Dehydroshikimate ⇌ shikimate + NAD(+)  (intracellular)
   Genes: Avin_00230 or Avin_03620 or Avin_20210 or Avin_38080 or Avin_46700

24. L-quinate:NAD+ 3-oxidoreductase (MNXR5878_i), EC 1.1.1.24, 1.1.1.282
   H(+) + NADH(2-) + (-)-3-dehydroquinate ⇌ (-)-quinate + NAD(+)  (intracellular)
   Genes: MetaCyc_GJ0M_359_MONOMER or MetaCyc_GJ0M_4670_MONOMER

25. ATP:shikimate 3-phosphotransferase (MNXR4842_i), EC 2.7.1.71
   H(+) + 3-phosphoshikimate + ADP ⇌ ATP + shikimate  (intracellular)
   Genes: Avin_45250 or MetaCyc_GJ0M_4523_MONOMER

26. Shikimate:NADP+ 3-oxidoreductase (MNXR55917_i), EC 1.1.1.25, 1.1.1.282
   H(+) + NADPH + 3-Dehydroshikimate ⇌ NADP(+) + shikimate  (intracellular)
   Genes: Avin_00230 or Avin_03620 or Avin_20210 or Avin_38080 or Avin_46700 or MetaCyc_GJ0M_23_MONOMER or MetaCyc_GJ0M_359_MONOMER or MetaCyc_GJ0M_2029_MONOMER or MetaCyc_GJ0M_3815_MONOMER or MetaCyc_GJ0M_4670_MONOMER

27. Shikimate:pyrroloquinoline-quinone 3-oxidoreductase (MNXR59365_i), EC 1.1.5.8, 1.1.99.25
   3-Dehydroshikimate + pyrroloquinoline quinol(3-) ⇌ pyrroloquinoline quinone + shikimate  (intracellular)
   Genes: Avin_00230 or Avin_03620 or Avin_20210 or Avin_38080 or Avin_46700

28. L-Phenylalanine:oxygen oxidoreductase (deaminating) (MNXR10200_i), EC 1.4.3.2
   H2O + dioxygen + L-phenylalanine ⇌ NH4(+) + keto-phenylpyruvate + hydrogen peroxide  (intracellular)
   Genes: Avin_12940 or Avin_15840 or Avin_20090 or Avin_21440

29. L-Phenylalanine,tetrahydrobiopterin:oxygen oxidoreductase (4-hydroxylating) (MNXR4243_i), EC 1.14.16.1
   5,6,7,8-tetrahydrobiopterin + dioxygen + L-phenylalanine ⇌ H2O + D-erythro-7,8-dihydrobiopterin + L-tyrosine zwitterion  (intracellular)
   Genes: Avin_34650

30. N-(5-Phospho-D-ribosyl)anthranilate:pyrophosphate phosphoribosyl-transferase (MNXR55047_i), EC 2.4.2.18
   anthranilate + 5-phosphoribosyl diphosphate ⇌ diphosphate(3-) + N-(5-phosphonato-beta-D-ribosyl)anthranilate  (intracellular)
   Genes: Avin_46120 or MetaCyc_GJ0M_4614_MONOMER or MetaCyc_GJ0M_4615_MONOMER

31. N-(5-Phospho-beta-D-ribosyl)anthranilate ketol-isomerase (MNXR4422_i), EC 5.3.1.24
   N-(5-phosphonato-beta-D-ribosyl)anthranilate ⇌ 1-(2-carboxylatophenylamino)-1-deoxy-D-ribulose 5-phosphate(3-)  (intracellular)
   Genes: Avin_34210 or MetaCyc_GJ0M_3422_MONOMER

32. 3-Dehydroquinate hydro-lyase (MNXR55233_i), EC 4.2.1.10
   H2O + 3-Dehydroshikimate ⇌ (-)-3-dehydroquinate  (intracellular)
   Genes: Avin_06970 or Avin_38070 or MetaCyc_GJ0M_701_MONOMER or MetaCyc_GJ0M_3814_MONOMER

33. 2-oxopropanal:D-fructose 1,6-bisphosphate glycerone-phosphotransferase (MNXR20817_i), EC 2.2.1.11
   methylglyoxal + D-fructofuranose 1,6-bisphosphate(4-) ⇌ 1-deoxy-D-threo-hexo-2,5-diulose 6-phosphate + D-glyceraldehyde 3-phosphate  (intracellular)
   Genes: MetaCyc_GJ0M_561_MONOMER

Genes: Avin_02120, Avin_02130, MetaCyc_GJ0M_210_MONOMER, Avin_21440, Avin_12940, Avin_15840, Avin_20090, MetaCyc_GJ0M_2149_MONOMER, MetaCyc_GJ0M_2018_MONOMER, Avin_34650, Avin_23130, Avin_33210, MetaCyc_GJ0M_2311_MONOMER, MetaCyc_GJ0M_3319_MONOMER, MetaCyc_GJ0M_211_MONOMER, Avin_46110, MetaCyc_GJ0M_4613_MONOMER, Avin_34210, MetaCyc_GJ0M_3422_MONOMER, Avin_46120, MetaCyc_GJ0M_4614_MONOMER, MetaCyc_GJ0M_4615_MONOMER, Avin_46130, Avin_46640, MetaCyc_GJ0M_4664_MONOMER, MetaCyc_GJ0M_4848_MONOMER, Avin_15830, MetaCyc_GJ0M_1587_MONOMER, Avin_15850, MetaCyc_GJ0M_1589_MONOMER, Avin_45250, MetaCyc_GJ0M_4523_MONOMER, Avin_00230, Avin_03620, Avin_20210, Avin_38080, Avin_46700, MetaCyc_GJ0M_23_MONOMER, MetaCyc_GJ0M_359_MONOMER, MetaCyc_GJ0M_2029_MONOMER, MetaCyc_GJ0M_3815_MONOMER, MetaCyc_GJ0M_4670_MONOMER, Avin_06970, Avin_38070, MetaCyc_GJ0M_701_MONOMER, MetaCyc_GJ0M_3814_MONOMER, Avin_45240, MetaCyc_GJ0M_4522_MONOMER, MetaCyc_GJ0M_561_MONOMER